One subsystem of Lactobacillus plantarum strain Nizo2484 (Tjmoutinho/Lactobacillus), a genome-scale metabolic model of Lactiplantibacillus plantarum: 16 reactions and 13 genes.
The model file names no subsystems; reactions are grouped by the subsystem or pathway that their identifiers have in BiGG, VMH, KEGG or MetaCyc, so a group may be only a fragment of its pathway.

1. ATP:shikimate 3-phosphotransferase, EC 2.7.1.71
   ATP + Shikimate ⇌ ADP + H+ + 3-phosphoshikimate  (cytosol)
   Genes: 1590_._203_._peg_._96

2. Phosphoenolpyruvate:3-phosphoshikimate 5-O-(1-carboxyvinyl)-transferase, EC 2.5.1.19
   Phosphoenolpyruvate + 3-phosphoshikimate → Phosphate + 5-O--1-Carboxyvinyl-3-phosphoshikimate  (cytosol)

3. 5-O-(1-Carboxyvinyl)-3-phosphoshikimate phosphate-lyase (chorismate-forming), EC 4.2.3.5
   5-O--1-Carboxyvinyl-3-phosphoshikimate → Phosphate + Chorismate  (cytosol)
   Genes: 1590_._203_._peg_._92

4. Chorismate pyruvate-lyase (amino-accepting), EC 4.1.3.27
   L-Glutamine + Chorismate → Pyruvate + L-Glutamate + H+ + Anthranilate  (cytosol)
   Genes: 1590_._203_._peg_._423

5. N-(5-Phospho-D-ribosyl)anthranilate:pyrophosphate phosphoribosyl-transferase, EC 2.4.2.18
   Anthranilate + PRPP → PPi + H+ + N-5-phosphoribosyl-anthranilate  (cytosol)
   Genes: 1590_._203_._peg_._421

6. N-(5-Phospho-beta-D-ribosyl)anthranilate ketol-isomerase, EC 5.3.1.24
   N-5-phosphoribosyl-anthranilate ⇌ 1-(2-carboxyphenylamino)-1-deoxyribulose 5-phosphate  (cytosol)
   Genes: 1590_._203_._peg_._419

7. 1-(2-Carboxyphenylamino)-1-deoxy-D-ribulose-5-phosphate carboxy-lyase(cyclizing), EC 4.1.1.48
   H+ + 1-(2-carboxyphenylamino)-1-deoxyribulose 5-phosphate → H2O + CO2 + Indoleglycerol phosphate  (cytosol)
   Genes: 1590_._203_._peg_._420

8. (1S,2R)-1-C-(indol-3-yl)glycerol 3-phosphate D-glyceraldehyde-3-phosphate-lyase, EC 4.1.2.8, 4.2.1.20
   Indoleglycerol phosphate ⇌ Glyceraldehyde3-phosphate + indol  (cytosol)
   Genes: 1590_._203_._peg_._417 and 1590_._203_._peg_._418

9. L-serine hydro-lyase (adding indole; L-tryptophan-forming), EC 4.2.1.122, 4.2.1.20
   L-Serine + indol → H2O + L-Tryptophan  (cytosol)
   Genes: 1590_._203_._peg_._417 and 1590_._203_._peg_._418

10. chorismate pyruvate-lyase (amino-accepting; anthranilate-forming), EC 4.1.3.27
   NH3 + Chorismate → H2O + Pyruvate + H+ + Anthranilate  (cytosol)
   Genes: 1590_._203_._peg_._423

11. Prephenate:NAD+ oxidoreductase(decarboxylating), EC 1.3.1.12
   NAD + Prephenate → NADH + CO2 + p-hydroxyphenylpyruvate  (cytosol)
   Genes: 1590_._203_._peg_._95

12. Prephenate:NADP+ oxidoreductase(decarboxylating), EC 1.3.1.13
   NADP + Prephenate → NADPH + CO2 + p-hydroxyphenylpyruvate  (cytosol)
   Genes: 1590_._203_._peg_._95

13. Shikimate:NADP+ 3-oxidoreductase, EC 1.1.1.25, 1.1.1.282
   NADP + Shikimate ⇌ NADPH + H+ + 3-Dehydroshikimate  (cytosol)
   Genes: 1590_._203_._peg_._1524

14. Phosphoenolpyruvate:D-erythrose-4-phosphate C-(1-carboxyvinyl)transferase (phosphate hydrolysing, 2-carboxy-2-oxoethyl-forming), EC 2.5.1.54, 4.1.2.15
   H2O + Phosphoenolpyruvate + D-Erythrose4-phosphate → Phosphate + DAHP  (cytosol)
   Genes: 1590_._203_._peg_._1941

15. 2-Dehydro-3-deoxy-D-arabino-heptonate 7-phosphate phosphate-lyase (cyclyzing), EC 4.2.3.4
   DAHP → Phosphate + 5-Dehydroquinate  (cytosol)
   Genes: 1590_._203_._peg_._1940

16. 3-Dehydroquinate hydro-lyase, EC 4.2.1.10
   5-Dehydroquinate → H2O + 3-Dehydroshikimate  (cytosol)
   Genes: 1590_._203_._peg_._1522

Subsystem: Phenylalanine, tyrosine and tryptophan biosynthesis